# Fatty acid metabolism - Brevibacterium spongiae
KEGG pathway bspo01212
Organism: Brevibacterium spongiae (Prokaryotes > Bacteria > Actinomycetota > Brevibacterium)
Genes are placed on KEGG's reference pathway by orthology. The organism may not use every step.
Class: Pathway map

## beta-Oxidation (module M00087, complete in this genome)
1. Palmitoyl-CoA => trans-Hexadec-2-enoyl-CoA. Palmitoyl-CoA + FAD <=> trans-Hexadec-2-enoyl-CoA + FADH2 (R01279, EC 1.3.3.6, 1.3.8.7, 1.3.8.8). Catalysed by acyl-CoA oxidase: L1F31_09660; acyl-CoA dehydrogenase: L1F31_06665, L1F31_11920; long-chain-acyl-CoA dehydrogenase: L1F31_03390.
2. trans-Hexadec-2-enoyl-CoA <=> (S)-3-Hydroxyhexadecanoyl-CoA. (S)-3-Hydroxyhexadecanoyl-CoA <=> trans-Hexadec-2-enoyl-CoA + H2O (R04738, EC 4.2.1.17). Catalysed by enoyl-CoA hydratase: L1F31_06205; 3-hydroxyacyl-CoA dehydrogenase / enoyl-CoA hydratase / 3-hydroxybutyryl-CoA epimerase: L1F31_05150.
3. (S)-3-Hydroxyhexadecanoyl-CoA <=> 3-Oxopalmitoyl-CoA. (S)-3-Hydroxyhexadecanoyl-CoA + NAD+ <=> 3-Oxopalmitoyl-CoA + NADH + H+ (R04737, EC 1.1.1.35). Catalysed by 3-hydroxyacyl-CoA dehydrogenase / enoyl-CoA hydratase / 3-hydroxybutyryl-CoA epimerase: L1F31_05150.
4. 3-Oxopalmitoyl-CoA <=> Tetradecanoyl-CoA + Acetyl-CoA. Tetradecanoyl-CoA + Acetyl-CoA <=> CoA + 3-Oxopalmitoyl-CoA (R03991, EC 2.3.1.16). Catalysed by acetyl-CoA acyltransferase: L1F31_11050.
5. Tetradecanoyl-CoA => trans-Tetradec-2-enoyl-CoA. Tetradecanoyl-CoA + FAD <=> trans-Tetradec-2-enoyl-CoA + FADH2 (R03990, EC 1.3.3.6, 1.3.8.7, 1.3.8.8). Catalysed by acyl-CoA oxidase: L1F31_09660; acyl-CoA dehydrogenase: L1F31_06665, L1F31_11920; long-chain-acyl-CoA dehydrogenase: L1F31_03390.
6. trans-Tetradec-2-enoyl-CoA <=> (S)-3-Hydroxytetradecanoyl-CoA. (S)-3-Hydroxytetradecanoyl-CoA <=> trans-Tetradec-2-enoyl-CoA + H2O (R04740, EC 4.2.1.17). Catalysed by enoyl-CoA hydratase: L1F31_06205; 3-hydroxyacyl-CoA dehydrogenase / enoyl-CoA hydratase / 3-hydroxybutyryl-CoA epimerase: L1F31_05150.
7. (S)-3-Hydroxytetradecanoyl-CoA <=> 3-Oxotetradecanoyl-CoA. (S)-3-Hydroxytetradecanoyl-CoA + NAD+ <=> 3-Oxotetradecanoyl-CoA + NADH (R04739, EC 1.1.1.35). Catalysed by 3-hydroxyacyl-CoA dehydrogenase / enoyl-CoA hydratase / 3-hydroxybutyryl-CoA epimerase: L1F31_05150.
8. 3-Oxotetradecanoyl-CoA <=> Lauroyl-CoA + Acetyl-CoA. Lauroyl-CoA + Acetyl-CoA <=> CoA + 3-Oxotetradecanoyl-CoA (R03858, EC 2.3.1.16). Catalysed by acetyl-CoA acyltransferase: L1F31_11050.
9. Lauroyl-CoA => 2-trans-Dodecenoyl-CoA. Lauroyl-CoA + FAD <=> 2-trans-Dodecenoyl-CoA + FADH2 (R03857, EC 1.3.3.6, 1.3.8.7, 1.3.8.8). Catalysed by acyl-CoA oxidase: L1F31_09660; acyl-CoA dehydrogenase: L1F31_06665, L1F31_11920; long-chain-acyl-CoA dehydrogenase: L1F31_03390.
10. 2-trans-Dodecenoyl-CoA <=> (S)-3-Hydroxydodecanoyl-CoA. (S)-3-Hydroxydodecanoyl-CoA <=> 2-trans-Dodecenoyl-CoA + H2O (R04170, EC 4.2.1.17). Catalysed by enoyl-CoA hydratase: L1F31_06205; 3-hydroxyacyl-CoA dehydrogenase / enoyl-CoA hydratase / 3-hydroxybutyryl-CoA epimerase: L1F31_05150.
11. (S)-3-Hydroxydodecanoyl-CoA <=> 3-Oxododecanoyl-CoA. (S)-3-Hydroxydodecanoyl-CoA + NAD+ <=> 3-Oxododecanoyl-CoA + NADH + H+ (R04741, EC 1.1.1.35). Catalysed by 3-hydroxyacyl-CoA dehydrogenase / enoyl-CoA hydratase / 3-hydroxybutyryl-CoA epimerase: L1F31_05150.
12. 3-Oxododecanoyl-CoA <=> Decanoyl-CoA + Acetyl-CoA. Decanoyl-CoA + Acetyl-CoA <=> CoA + 3-Oxododecanoyl-CoA (R04742, EC 2.3.1.16). Catalysed by acetyl-CoA acyltransferase: L1F31_11050.
13. Decanoyl-CoA => trans-Dec-2-enoyl-CoA. Decanoyl-CoA + FAD <=> trans-Dec-2-enoyl-CoA + FADH2 (R04754, EC 1.3.3.6, 1.3.8.7, 1.3.8.8). Catalysed by acyl-CoA oxidase: L1F31_09660; acyl-CoA dehydrogenase: L1F31_06665, L1F31_11920; long-chain-acyl-CoA dehydrogenase: L1F31_03390.
14. trans-Dec-2-enoyl-CoA <=> (S)-Hydroxydecanoyl-CoA. (S)-Hydroxydecanoyl-CoA <=> trans-Dec-2-enoyl-CoA + H2O (R04744, EC 4.2.1.17). Catalysed by enoyl-CoA hydratase: L1F31_06205; 3-hydroxyacyl-CoA dehydrogenase / enoyl-CoA hydratase / 3-hydroxybutyryl-CoA epimerase: L1F31_05150.
15. (S)-Hydroxydecanoyl-CoA <=> 3-Oxodecanoyl-CoA. Reaction R04743. No gene is listed for this step.
16. 3-Oxodecanoyl-CoA <=> Octanoyl-CoA + Acetyl-CoA. Octanoyl-CoA + Acetyl-CoA <=> CoA + 3-Oxodecanoyl-CoA (R03778, EC 2.3.1.16). Catalysed by acetyl-CoA acyltransferase: L1F31_11050.
17. Octanoyl-CoA => trans-Oct-2-enoyl-CoA. Octanoyl-CoA + FAD <=> trans-Oct-2-enoyl-CoA + FADH2 (R03777, EC 1.3.3.6, 1.3.8.7, 1.3.8.8). Catalysed by acyl-CoA oxidase: L1F31_09660; acyl-CoA dehydrogenase: L1F31_06665, L1F31_11920; long-chain-acyl-CoA dehydrogenase: L1F31_03390.
18. trans-Oct-2-enoyl-CoA <=> (S)-3-Hydroxyoctanoyl-CoA. (S)-3-Hydroxyoctanoyl-CoA <=> trans-Oct-2-enoyl-CoA + H2O (R04746, EC 4.2.1.17). Catalysed by enoyl-CoA hydratase: L1F31_06205; 3-hydroxyacyl-CoA dehydrogenase / enoyl-CoA hydratase / 3-hydroxybutyryl-CoA epimerase: L1F31_05150.
19. (S)-3-Hydroxyoctanoyl-CoA <=> 3-Oxooctanoyl-CoA. (S)-3-Hydroxyoctanoyl-CoA + NAD+ <=> 3-Oxooctanoyl-CoA + NADH + H+ (R04745, EC 1.1.1.35). Catalysed by 3-hydroxyacyl-CoA dehydrogenase / enoyl-CoA hydratase / 3-hydroxybutyryl-CoA epimerase: L1F31_05150.
20. 3-Oxooctanoyl-CoA <=> Hexanoyl-CoA + Acetyl-CoA. Hexanoyl-CoA + Acetyl-CoA <=> CoA + 3-Oxooctanoyl-CoA (R04747, EC 2.3.1.16). Catalysed by acetyl-CoA acyltransferase: L1F31_11050.
21. Hexanoyl-CoA => trans-Hex-2-enoyl-CoA. Hexanoyl-CoA + FAD <=> trans-Hex-2-enoyl-CoA + FADH2 (R04751, EC 1.3.3.6, 1.3.8.7, 1.3.8.8). Catalysed by acyl-CoA oxidase: L1F31_09660; acyl-CoA dehydrogenase: L1F31_06665, L1F31_11920; long-chain-acyl-CoA dehydrogenase: L1F31_03390.
22. trans-Hex-2-enoyl-CoA <=> (S)-Hydroxyhexanoyl-CoA. (S)-Hydroxyhexanoyl-CoA <=> trans-Hex-2-enoyl-CoA + H2O (R04749, EC 4.2.1.17). Catalysed by enoyl-CoA hydratase: L1F31_06205; 3-hydroxyacyl-CoA dehydrogenase / enoyl-CoA hydratase / 3-hydroxybutyryl-CoA epimerase: L1F31_05150.
23. (S)-Hydroxyhexanoyl-CoA <=> 3-Oxohexanoyl-CoA. (S)-Hydroxyhexanoyl-CoA + NAD+ <=> 3-Oxohexanoyl-CoA + NADH + H+ (R04748, EC 1.1.1.35). Catalysed by 3-hydroxyacyl-CoA dehydrogenase / enoyl-CoA hydratase / 3-hydroxybutyryl-CoA epimerase: L1F31_05150.
24. 3-Oxohexanoyl-CoA <=> Butanoyl-CoA + Acetyl-CoA. Acetyl-CoA + Butanoyl-CoA <=> CoA + 3-Oxohexanoyl-CoA (R01177, EC 2.3.1.16, 2.3.1.9). Catalysed by acetyl-CoA C-acetyltransferase: L1F31_01035, L1F31_01950, L1F31_05145, L1F31_08400, L1F31_09650, L1F31_11050.
25. Butanoyl-CoA <=> Crotonoyl-CoA. Butanoyl-CoA + FAD <=> FADH2 + Crotonoyl-CoA (R01175, EC 1.3.3.6, 1.3.8.7). Catalysed by acyl-CoA oxidase: L1F31_09660; acyl-CoA dehydrogenase: L1F31_06665, L1F31_11920.
26. Crotonoyl-CoA <=> (S)-3-Hydroxybutanoyl-CoA. (S)-3-Hydroxybutanoyl-CoA <=> Crotonoyl-CoA + H2O (R03026, EC 4.2.1.17). Catalysed by enoyl-CoA hydratase: L1F31_06205; 3-hydroxyacyl-CoA dehydrogenase / enoyl-CoA hydratase / 3-hydroxybutyryl-CoA epimerase: L1F31_05150.
27. (S)-3-Hydroxybutanoyl-CoA <=> Acetoacetyl-CoA. (S)-3-Hydroxybutanoyl-CoA + NAD+ <=> Acetoacetyl-CoA + NADH + H+ (R01975, EC 1.1.1.35). Catalysed by 3-hydroxyacyl-CoA dehydrogenase / enoyl-CoA hydratase / 3-hydroxybutyryl-CoA epimerase: L1F31_05150.
28. Acetoacetyl-CoA <=> Acetyl-CoA. 2 Acetyl-CoA <=> CoA + Acetoacetyl-CoA (R00238, EC 2.3.1.16, 2.3.1.9). Catalysed by acetyl-CoA C-acetyltransferase: L1F31_01035, L1F31_01950, L1F31_05145, L1F31_08400, L1F31_09650, L1F31_11050.

## Fatty acid biosynthesis, initiation (module M00082, partly present)
1. Acetyl-CoA => Malonyl-CoA. ATP + Acetyl-CoA + HCO3- <=> ADP + Orthophosphate + Malonyl-CoA (R00742, EC 6.4.1.2). Catalysed by acetyl-CoA/propionyl-CoA/long-chain acyl-CoA carboxylase, biotin carboxylase, biotin carboxyl carrier protein: L1F31_07350, L1F31_12915.
2. Malonyl-CoA => Malonyl-[acyl-carrier protein]. Malonyl-CoA + Acyl-carrier protein <=> CoA + Malonyl-[acyl-carrier protein] (R01626, EC 2.3.1.39). Catalysed by [acyl-carrier-protein] S-malonyltransferase: L1F31_08970.
3. From the substrate of step 1: Acetyl-CoA => Acetyl-[acyl-carrier protein]. Reaction R01624. No gene is listed for this step.
4. Acetyl-[acyl-carrier protein] + Malonyl-[acyl-carrier protein] => Acetoacetyl-[acp]. Acetyl-[acyl-carrier protein] + Malonyl-[acyl-carrier protein] <=> Acetoacetyl-[acp] + CO2 + Acyl-carrier protein (R04355, EC 2.3.1.179). Catalysed by 3-oxoacyl-[acyl-carrier-protein] synthase II: L1F31_00535, L1F31_08955.
* Alternative to steps 3-4: Acetyl-CoA + Malonyl-[acyl-carrier protein] => Acetoacetyl-[acp]. Acetyl-CoA + Malonyl-[acyl-carrier protein] <=> Acetoacetyl-[acp] + CoA + CO2 (R10707, EC 2.3.1.180). Catalysed by 3-oxoacyl-[acyl-carrier-protein] synthase III: L1F31_08965.

## Further reactions
* Acetoacetyl-[acp] => (3R)-3-Hydroxybutanoyl-[acyl-carrier protein]. (3R)-3-Hydroxybutanoyl-[acyl-carrier protein] + NADP+ <=> Acetoacetyl-[acp] + NADPH + H+ (R04533, EC 1.1.1.100). Catalysed by 3-oxoacyl-[acyl-carrier protein] reductase: L1F31_01065, fabG (L1F31_02455), L1F31_09645, L1F31_09765, L1F31_11055, L1F31_16200, L1F31_17225.
* Butyryl-[acp] + Malonyl-[acyl-carrier protein] => 3-Oxohexanoyl-[acp]. Butyryl-[acp] + Malonyl-[acyl-carrier protein] <=> 3-Oxohexanoyl-[acp] + CO2 + Acyl-carrier protein (R04952, EC 2.3.1.179). Catalysed by 3-oxoacyl-[acyl-carrier-protein] synthase II: L1F31_00535, L1F31_08955.
* 3-Oxohexanoyl-[acp] => (3R)-3-Hydroxyhexanoyl-[acyl-carrier protein]. (3R)-3-Hydroxyhexanoyl-[acyl-carrier protein] + NADP+ <=> 3-Oxohexanoyl-[acp] + NADPH + H+ (R04953, EC 1.1.1.100). Catalysed by 3-oxoacyl-[acyl-carrier protein] reductase: L1F31_01065, fabG, L1F31_09645, L1F31_09765, L1F31_11055, L1F31_16200, L1F31_17225.
* Hexanoyl-[acp] + Malonyl-[acyl-carrier protein] => 3-Oxooctanoyl-[acp]. Hexanoyl-[acp] + Malonyl-[acyl-carrier protein] <=> 3-Oxooctanoyl-[acp] + CO2 + Acyl-carrier protein (R04957, EC 2.3.1.179). Catalysed by 3-oxoacyl-[acyl-carrier-protein] synthase II: L1F31_00535, L1F31_08955.
* 3-Oxooctanoyl-[acp] => (3R)-3-Hydroxyoctanoyl-[acyl-carrier protein]. (3R)-3-Hydroxyoctanoyl-[acyl-carrier protein] + NADP+ <=> 3-Oxooctanoyl-[acp] + NADPH + H+ (R04536, EC 1.1.1.100). Catalysed by 3-oxoacyl-[acyl-carrier protein] reductase: L1F31_01065, fabG, L1F31_09645, L1F31_09765, L1F31_11055, L1F31_16200, L1F31_17225.
* Octanoyl-[acp] + Malonyl-[acyl-carrier protein] => 3-Oxodecanoyl-[acp]. Octanoyl-[acp] + Malonyl-[acyl-carrier protein] <=> 3-Oxodecanoyl-[acp] + CO2 + Acyl-carrier protein (R04960, EC 2.3.1.179). Catalysed by 3-oxoacyl-[acyl-carrier-protein] synthase II: L1F31_00535, L1F31_08955.
* 3-Oxodecanoyl-[acp] => (3R)-3-Hydroxydecanoyl-[acyl-carrier protein]. (3R)-3-Hydroxydecanoyl-[acyl-carrier protein] + NADP+ <=> 3-Oxodecanoyl-[acp] + NADPH (R04534, EC 1.1.1.100). Catalysed by 3-oxoacyl-[acyl-carrier protein] reductase: L1F31_01065, fabG, L1F31_09645, L1F31_09765, L1F31_11055, L1F31_16200, L1F31_17225.
* Decanoyl-[acp] + Malonyl-[acyl-carrier protein] => 3-Oxododecanoyl-[acp]. Decanoyl-[acp] + Malonyl-[acyl-carrier protein] <=> 3-Oxododecanoyl-[acp] + CO2 + Acyl-carrier protein (R04963, EC 2.3.1.179). Catalysed by 3-oxoacyl-[acyl-carrier-protein] synthase II: L1F31_00535, L1F31_08955.
* 3-Oxododecanoyl-[acp] => (3R)-3-Hydroxydodecanoyl-[acyl-carrier protein]. (3R)-3-Hydroxydodecanoyl-[acyl-carrier protein] + NADP+ <=> 3-Oxododecanoyl-[acp] + NADPH + H+ (R04964, EC 1.1.1.100). Catalysed by 3-oxoacyl-[acyl-carrier protein] reductase: L1F31_01065, fabG, L1F31_09645, L1F31_09765, L1F31_11055, L1F31_16200, L1F31_17225.
* Dodecanoyl-[acyl-carrier protein] + Malonyl-[acyl-carrier protein] => 3-Oxotetradecanoyl-[acp]. Dodecanoyl-[acyl-carrier protein] + Malonyl-[acyl-carrier protein] <=> 3-Oxotetradecanoyl-[acp] + CO2 + Acyl-carrier protein (R04726, EC 2.3.1.179). Catalysed by 3-oxoacyl-[acyl-carrier-protein] synthase II: L1F31_00535, L1F31_08955.
* 3-Oxotetradecanoyl-[acp] => (3R)-3-Hydroxytetradecanoyl-[acyl-carrier protein]. (3R)-3-Hydroxytetradecanoyl-[acyl-carrier protein] + NADP+ <=> 3-Oxotetradecanoyl-[acp] + NADPH + H+ (R04566, EC 1.1.1.100). Catalysed by 3-oxoacyl-[acyl-carrier protein] reductase: L1F31_01065, fabG, L1F31_09645, L1F31_09765, L1F31_11055, L1F31_16200, L1F31_17225.
* Tetradecanoyl-[acp] + Malonyl-[acyl-carrier protein] => 3-Oxohexadecanoyl-[acp]. Tetradecanoyl-[acp] + Malonyl-[acyl-carrier protein] <=> 3-Oxohexadecanoyl-[acp] + CO2 + Acyl-carrier protein (R04968, EC 2.3.1.179). Catalysed by 3-oxoacyl-[acyl-carrier-protein] synthase II: L1F31_00535, L1F31_08955.
* 3-Oxohexadecanoyl-[acp] => (3R)-3-Hydroxypalmitoyl-[acyl-carrier protein]. (3R)-3-Hydroxypalmitoyl-[acyl-carrier protein] + NADP+ <=> 3-Oxohexadecanoyl-[acp] + NADPH + H+ (R04543, EC 1.1.1.100). Catalysed by 3-oxoacyl-[acyl-carrier protein] reductase: L1F31_01065, fabG, L1F31_09645, L1F31_09765, L1F31_11055, L1F31_16200, L1F31_17225.
* (6Z,9Z,12Z,15Z,18Z,21Z)-Tetracosahexaenoyl-CoA => (2E,6Z,9Z,12Z,15Z,18Z,21Z)-Tetracosaheptaenoyl-CoA. (6Z,9Z,12Z,15Z,18Z,21Z)-Tetracosahexaenoyl-CoA + Oxygen <=> (2E,6Z,9Z,12Z,15Z,18Z,21Z)-Tetracosaheptaenoyl-CoA + Hydrogen peroxide (R07934, EC 1.3.3.6). Catalysed by acyl-CoA oxidase: L1F31_09660.
* (6Z,9Z,12Z,15Z,18Z)-Tetracosapentaenoyl-CoA => (2E,6Z,9Z,12Z,15Z,18Z)-Tetracosahexaenoyl-CoA. (6Z,9Z,12Z,15Z,18Z)-Tetracosapentaenoyl-CoA + Oxygen <=> (2E,6Z,9Z,12Z,15Z,18Z)-Tetracosahexaenoyl-CoA + Hydrogen peroxide (R07950, EC 1.3.3.6). Catalysed by acyl-CoA oxidase: L1F31_09660.
* Hexadecanoic acid => Palmitoyl-CoA. ATP + Hexadecanoic acid + CoA <=> AMP + Palmitoyl-CoA + Diphosphate (R01280, EC 6.2.1.3). Catalysed by long-chain-fatty-acid---CoA ligase: L1F31_06660, L1F31_10465.
* Hexadecanoyl-[acp] => 3-Oxostearoyl-[acp]. Hexadecanoyl-[acp] + Malonyl-[acyl-carrier protein] <=> 3-Oxostearoyl-[acp] + Acyl-carrier protein + CO2 (R07762, EC 2.3.1.179). Catalysed by 3-oxoacyl-[acyl-carrier-protein] synthase II: L1F31_00535, L1F31_08955.
* 3-Oxostearoyl-[acp] => (3R)-3-Hydroxyoctadecanoyl-[acyl-carrier protein]. 3-Oxostearoyl-[acp] + NADPH + H+ <=> (3R)-3-Hydroxyoctadecanoyl-[acyl-carrier protein] + NADP+ (R07763, EC 1.1.1.100). Catalysed by 3-oxoacyl-[acyl-carrier protein] reductase: L1F31_01065, fabG, L1F31_09645, L1F31_09765, L1F31_11055, L1F31_16200, L1F31_17225.

## Modules complete in this genome
* beta-Oxidation, acyl-CoA synthesis (M00086)
* beta-Oxidation (M00087)
